KBase model GCF_000175575.2: Cysteine and methionine metabolism
Organism: Acidithiobacillus caldus ATCC 51756
20 reactions and 17 genes.
The model file names no subsystems; reactions are grouped by the subsystem or pathway that their identifiers have in BiGG, VMH, KEGG or MetaCyc, so a group may be only a fragment of its pathway.

1. acetyl-CoA:L-serine O-acetyltransferase, EC 2.3.1.30
   Acetyl-CoA + L-Serine => CoA + O-Acetyl-L-serine  (cytosol)
   Genes: ACAty_RS04025

2. O3-acetyl-L-serine:hydrogen-sulfide 2-amino-2-carboxyethyltransferase, EC 2.5.1.47, 2.5.1.65
   H2S + O-Acetyl-L-serine => Acetate + L-Cysteine  (cytosol)
   Genes: ACAty_RS01410

3. 5-Methylthio-5-deoxy-D-ribose-1-phosphate ketol-isomerase, EC 5.3.1.23
   methylthioribose-1-phosphate <=> methylthioribulose-1-phosphate  (cytosol)
   Genes: ACAty_RS05700

4. S-Methyl-5-thio-D-ribulose-1-phosphate hydro-lyase, EC 4.2.1.109
   methylthioribulose-1-phosphate => H2O + 2,3-diketo5-methylthio-1-phosphopentane  (cytosol)
   Genes: ACAty_RS11340

5. 2,3-diketo-5-methylthiopentyl-1-phosphate keto---enol-isomerase, EC 3.1.3.77, 5.3.2.5
   2,3-diketo5-methylthio-1-phosphopentane <=> 2-Hydroxy-3-keto-5-methylthiopentenyl-1-phosphate  (cytosol)
   Genes: ACAty_RS11350

6. 2-hydroxy-5-(methylthio)-3-oxopent-1-enyl phosphate phosphohydrolase, EC 3.1.3.77, 3.1.3.87
   H2O + 2-Hydroxy-3-keto-5-methylthiopentenyl-1-phosphate => Phosphate + 1,2-dihydroxy-3-keto-5-methylthiopentene  (cytosol)
   Genes: ACAty_RS11345

7. 1,2-dihydroxy-5-(methylthio)pent-1-en-3-one:oxygen oxidoreductase (formate-forming), EC 1.13.11.54
   O2 + 1,2-dihydroxy-3-keto-5-methylthiopentene => Formate + 2 H+ + 4-methylthio 2-oxobutyrate  (cytosol)
   Genes: ACAty_RS11355

8. O4-succinyl-L-homoserine:hydrogen sulfide S-(3-amino-3-carboxypropyl)transferase, EC 2.5.1.-, 2.5.1.48
   H2S + O-Succinyl-L-homoserine => Succinate + Homocysteine  (cytosol)
   Genes: ACAty_RS09980

9. 5-Methyltetrahydropteroyltri-L-glutamate:L-homocysteine S-methyltransferase, EC 2.1.1.14
   Homocysteine + 5-Methyltetrahydropteroyltri-L-glutamate <=> L-Methionine + Tetrahydropteroyltri-L-glutamate  (cytosol)
   Genes: ACAty_RS12605

10. ATP:L-methionine S-adenosyltransferase, EC 2.5.1.6
   H2O + ATP + L-Methionine => Phosphate + PPi + S-Adenosyl-L-methionine + H+  (cytosol)
   Genes: ACAty_RS01830

11. S-adenosyl-L-methionine carboxy-lyase [(5-deoxy-5-adenosyl)(3-aminopropyl)methylsulfonium-forming], EC 4.1.1.50
   S-Adenosyl-L-methionine + H+ => CO2 + S-Adenosylmethioninamine  (cytosol)
   Genes: ACAty_RS12725

12. S-Adenosylmethioninamine:putrescine 3-aminopropyltransferase, EC 2.5.1.16
   Putrescine + S-Adenosylmethioninamine => H+ + 5-Methylthioadenosine + Spermidine  (cytosol)
   Genes: ACAty_RS12720

13. Methylthioadenosine methylthioribohydrolase, EC 3.2.2.16, 3.2.2.9
   H2O + 5-Methylthioadenosine <=> Adenine + 5-Methylthio-D-ribose  (cytosol)
   Genes: ACAty_RS10410

14. S-Adenosyl-L-homocysteine homocysteinylribohydrolase, EC 3.2.2.9
   H2O + S-Adenosyl-homocysteine <=> Adenine + S-Ribosylhomocysteine  (cytosol)
   Genes: ACAty_RS10410

15. L-methionine:oxidized-thioredoxin S-oxidoreductase, EC 1.8.4.13, 1.8.4.14
   H2O + L-Methionine + trdox <=> L-Methionine S-oxide + trdrd  (cytosol)
   Genes: ACAty_RS01435

16. O-acetyl-L-homoserine acetate-lyase (L-homocysteine forming)
   H2S2O3 + O-Acetyl-L-homoserine + trdrd => Acetate + H+ + Sulfite + Homocysteine + trdox  (cytosol)
   Genes: ACAty_RS09980

17. S-Adenosyl-L-homocysteine hydrolase, EC 3.3.1.1
   H2O + S-Adenosyl-homocysteine <=> Homocysteine + Adenosine  (cytosol)
   Genes: ACAty_RS04610 and ACAty_RS01835

18. 5-Methyltetrahydrofolate:L-homocysteine S-methyltransferase, EC 2.1.1.13
   Homocysteine + 5-Methyltetrahydrofolate => L-Methionine + Tetrahydrofolate  (cytosol)

19. Acetyl-CoA:L-homoserine O-acetyltransferase, EC 2.3.1.31
   Acetyl-CoA + L-Homoserine => CoA + O-Acetyl-L-homoserine  (cytosol)
   Genes: ACAty_RS12585

20. O-acetyl-L-homoserine:hydrogen sulfide S-(3-amino-3-carboxypropyl)transferase, EC 2.5.1.49, 4.2.99.10
   H2S + O-Acetyl-L-homoserine => Acetate + Homocysteine  (cytosol)
   Genes: ACAty_RS09980

Genes: ACAty_RS04025, ACAty_RS10410, ACAty_RS01410, ACAty_RS11340, ACAty_RS05700, ACAty_RS09980, ACAty_RS12605, ACAty_RS01830, ACAty_RS01435, ACAty_RS12585, ACAty_RS11355, ACAty_RS12720, ACAty_RS04610, ACAty_RS01835, ACAty_RS11345, ACAty_RS12725, ACAty_RS11350